EMBL GEMs Helicobacter canis NCTC 12740: Transport, extracellular
Organism: Helicobacter canis NCTC 12740
28 reactions and 11 genes.
The model file names no subsystems; reactions are grouped by the subsystem or pathway that their identifiers have in BiGG, VMH, KEGG or MetaCyc, so a group may be only a fragment of its pathway.

1. Acetaldehyde reversible transport (ACALDt)
   Acetaldehyde [extracellular space] <-> Acetaldehyde [cytosol]
   Genes: none (spontaneous)

2. Aspartate transport via proton symport (2 H) (ASPt2_2)
   L-Aspartate [extracellular space] + 2 H+ [extracellular space] -> L-Aspartate [cytosol] + 2 H+ [cytosol]
   Genes: WP_023929234.1

3. L-asparate transport via proton symport (3 H) (ASPt2_3)
   L-Aspartate [extracellular space] + 3 H+ [extracellular space] -> L-Aspartate [cytosol] + 3 H+ [cytosol]
   Genes: WP_023929598.1

4. Butyrate transport via proton symport, reversible (BUTt2r)
   Butyrate (n-C4:0) [extracellular space] + H+ [extracellular space] <-> Butyrate (n-C4:0) [cytosol] + H+ [cytosol]

5. Benzoate transport (diffusion) (BZt)
   Benzoate [extracellular space] <-> Benzoate [cytosol]
   Genes: none (spontaneous)

6. CO2 transporter via diffusion (CO2t)
   CO2 [extracellular space] <-> CO2 [cytosol]
   Genes: none (spontaneous)

7. Fumarate transport via proton symport (2 H) (FUMt2_2)
   Fumarate [extracellular space] + 2 H+ [extracellular space] -> Fumarate [cytosol] + 2 H+ [cytosol]
   Genes: WP_023929234.1

8. Fumarate transport via proton symport (3 H) (FUMt2_3)
   Fumarate [extracellular space] + 3 H+ [extracellular space] -> Fumarate [cytosol] + 3 H+ [cytosol]
   Genes: WP_023929598.1

9. Glyceraldehyde facilitated diffusion (GLYALDt)
   D-Glyceraldehyde [extracellular space] <-> D-Glyceraldehyde [cytosol]

10. Guanine transport (GUAt)
   Guanine [extracellular space] <-> Guanine [cytosol]

11. H2O transport via diffusion (H2Ot)
   H2O [extracellular space] <-> H2O [cytosol]
   Genes: none (spontaneous)

12. H2St
   Hydrogen sulfide [extracellular space] <-> Hydrogen sulfide [cytosol]
   Genes: none (spontaneous)

13. Potassium reversible transport  via proton symport (Kt2r)
   H+ [extracellular space] + Potassium [extracellular space] -> H+ [cytosol] + Potassium [cytosol]
   Genes: WP_023928997.1

14. L lactate reversible transport via proton symport (L_LACt2r)
   H+ [extracellular space] + L-Lactate [extracellular space] <-> H+ [cytosol] + L-Lactate [cytosol]
   Genes: WP_023929319.1

15. Malate transport via proton symport (2 H) (MALt2_2)
   2 H+ [extracellular space] + L-Malate [extracellular space] -> 2 H+ [cytosol] + L-Malate [cytosol]
   Genes: WP_023929234.1

16. Malate transport via proton symport (3 H) (MALt2_3)
   3 H+ [extracellular space] + L-Malate [extracellular space] -> 3 H+ [cytosol] + L-Malate [cytosol]
   Genes: WP_023929598.1

17. Methanol diffusion (MEOHt2)
   Methanol [extracellular space] <-> Methanol [cytosol]

18. Sodium proton antiporter  HNA is 11 (NAt3_1)
   Sodium [cytosol] + H+ [extracellular space] -> H+ [cytosol] + Sodium [extracellular space]
   Genes: WP_023929360.1 or WP_023930769.1 or WP_023930797.1

19. Sodium proton antiporter (H:NA is 1.5) (NAt3_15)
   2 Sodium [cytosol] + 3 H+ [extracellular space] -> 3 H+ [cytosol] + 2 Sodium [extracellular space]
   Genes: WP_023929305.1

20. Nicotinamide acid uptake (NCAMUP)
   Nicotinamide [extracellular space] -> Nicotinamide [cytosol]

21. Ammonia reversible transport (NH4t)
   Ammonium [extracellular space] <-> Ammonium [cytosol]
   Genes: none (spontaneous)

22. O2 transport  diffusion (O2t)
   O2 [extracellular space] <-> O2 [cytosol]
   Genes: none (spontaneous)

23. Phosphate reversible transport via symport (PIt2r)
   H+ [extracellular space] + Phosphate [extracellular space] <-> H+ [cytosol] + Phosphate [cytosol]
   Genes: WP_023928901.1

24. Na+/Proline-L symporter (PROt4)
   Sodium [extracellular space] + L-Proline [extracellular space] -> Sodium [cytosol] + L-Proline [cytosol]
   Genes: WP_023929251.1

25. SO4t4 2 (SO4t4_2)
   2 Sodium [extracellular space] + Sulfate [extracellular space] -> 2 Sodium [cytosol] + Sulfate [cytosol]
   Genes: WP_051400944.1

26. Succinate transport via proton symport (2 H) (SUCCt2_2)
   2 H+ [extracellular space] + Succinate [extracellular space] -> 2 H+ [cytosol] + Succinate [cytosol]
   Genes: WP_023929234.1

27. Succinate transport via proton symport (SUCCt2r)
   H+ [extracellular space] + Succinate [extracellular space] <-> H+ [cytosol] + Succinate [cytosol]
   Genes: WP_023929234.1

28. Succintate transport via proton symport (3 H) (SUCCt2_3)
   3 H+ [extracellular space] + Succinate [extracellular space] -> 3 H+ [cytosol] + Succinate [cytosol]
   Genes: WP_023929598.1